One subsystem of eciCHO3595_unblocked (LewisLabUCSD/iCHO3K), a genome-scale metabolic model of an organism or community that the file does not name: 44 reactions and 13 genes.
The model file names no subsystems; reactions are grouped by the subsystem or pathway that their identifiers have in BiGG, VMH, KEGG or MetaCyc, so a group may be only a fragment of its pathway.

reaction | equation | compartment | EC | gene rule | PMID
chondroitin sulfate A proteoglycan protease, lysosome (endosome) | h2o + chondroitin sulfate a (galnac4s-glca) proteoglycan -> protein-linked serine residue (glycosaminoglycan attachment site) + chondroitin sulfate a (galnac4s-glca), free chain | lysosome | - | G_100752718 | -
Beta-N-Acetylhexosaminidase A, Lysosomal | 2 h2o + chondroitin sulfate a (galnac4s-glca), free chain -> proton + sulfate + n-acetyl-d-galactosamine + chondroitin sulfate a (galnac4s-glca), degradation product 2 | lysosome | - | G_100750552 or (G_100750552 and G_100756663 and G_100756951 and G_100766960) | -
beta-glucuronidase, lysosomal | h2o + chondroitin sulfate a (galnac4s-glca), degradation product 2 -> d-glucuronate + chondroitin sulfate a (galnac4s-glca), degradation product 3 | lysosome | - | G_100757362 | -
N-acetylgalactosamine-4-sulfatase, lysosomal | h2o + chondroitin sulfate a (galnac4s-glca), degradation product 3 <-> proton + sulfate + chondroitin sulfate a (galnac4s-glca), degradation product 4 | lysosome | - | G_100759794 | -
beta-N-acetylhexosaminidase, lysosomal | h2o + chondroitin sulfate a (galnac4s-glca), degradation product 4 -> n-acetyl-d-galactosamine + chondroitin sulfate a (galnac4s-glca), degradation product 5 | lysosome | - | G_100750552 or (G_100750552 and G_100756663 and G_100756951 and G_100766960) | -
degradation of proteoglycan linkage region, lysosomal | 4 h2o + chondroitin sulfate a (galnac4s-glca), degradation product 5 -> proton + 2 d-galactose + d-glucuronate + sulfate + aldehydo-d-xylose | lysosome | - | - | -
N-acetylgalactosamine-4-sulfatase, lysosomal | h2o + chondroitin sulfate a (galnac4s-glca), free chain <-> proton + sulfate + chondroitin sulfate a (galnac4s-glca), degradation product 1 | lysosome | - | G_100759794 | -
beta-N-acetylhexosaminidase, lysosomal | h2o + chondroitin sulfate a (galnac4s-glca), degradation product 1 -> n-acetyl-d-galactosamine + chondroitin sulfate a (galnac4s-glca), degradation product 2 | lysosome | - | G_100750552 or (G_100750552 and G_100756663 and G_100756951 and G_100766960) | -
N-acetylgalactosamine-4-sulfatase, lysosomal | h2o + chondroitin sulfate b / dermatan sulfate (idoa2s-galnac4s), free chain <-> proton + sulfate + chondroitin sulfate b / dermatan sulfate (idoa2s-galnac4s), degradation product 1 | lysosome | - | G_100759794 | -
beta-N-acetylhexosaminidase, lysosomal | h2o + chondroitin sulfate b / dermatan sulfate (idoa2s-galnac4s), degradation product 1 -> n-acetyl-d-galactosamine + chondroitin sulfate b / dermatan sulfate (idoa2s-galnac4s), degradation product 2 | lysosome | - | G_100750552 or (G_100750552 and G_100756663 and G_100756951 and G_100766960) | -
iduronate-2-sulfatase, lysosomal | h2o + chondroitin sulfate b / dermatan sulfate (idoa2s-galnac4s), degradation product 2 -> proton + sulfate + chondroitin sulfate b / dermatan sulfate (idoa2s-galnac4s), degradation product 3 | lysosome | - | G_100763345 | -
alpha-L-iduronidase, lysosomal | h2o + chondroitin sulfate b / dermatan sulfate (idoa2s-galnac4s), degradation product 3 -> l-iduronate + chondroitin sulfate a (galnac4s-glca), degradation product 3 | lysosome | - | G_100767663 | -
N-acetylgalactosamine-4-sulfatase, lysosomal | h2o + chondroitin sulfate e (galnac4,6dis-glca), free chain <-> proton + sulfate + chondroitin sulfate e (galnac4,6dis-glca), degradation product 1 | lysosome | - | G_100759794 | -
N-acetylgalactosamine-6-sulfatase, lysosomal | h2o + chondroitin sulfate e (galnac4,6dis-glca), degradation product 1 <-> proton + sulfate + chondroitin sulfate e (galnac4,6dis-glca), degradation product 2 | lysosome | - | G_100772055 and G_100767446 and G_100753973 and G_100689373 | -
beta-N-acetylhexosaminidase, lysosomal | h2o + chondroitin sulfate e (galnac4,6dis-glca), degradation product 2 -> n-acetyl-d-galactosamine + chondroitin sulfate e (galnac4,6dis-glca), degradation product 3 | lysosome | - | G_100750552 or (G_100750552 and G_100756663 and G_100756951 and G_100766960) | -
beta-glucuronidase, lysosomal | h2o + chondroitin sulfate e (galnac4,6dis-glca), degradation product 3 -> d-glucuronate + chondroitin sulfate e (galnac4,6dis-glca), degradation product 4 | lysosome | - | G_100757362 | -
Beta-N-Acetylhexosaminidase A, Lysosomal | 3 h2o + chondroitin sulfate e (galnac4,6dis-glca), degradation product 4 -> 2 proton + 2 sulfate + n-acetyl-d-galactosamine + chondroitin sulfate e (galnac4,6dis-glca), degradation product 7 | lysosome | - | G_100750552 or (G_100750552 and G_100756663 and G_100756951 and G_100766960) | -
degradation of proteoglycan linkage region, lysosomal | 5 h2o + chondroitin sulfate e (galnac4,6dis-glca), degradation product 7 -> 2 proton + 2 d-galactose + d-glucuronate + 2 sulfate + aldehydo-d-xylose | lysosome | - | - | -
N-acetylgalactosamine-4-sulfatase, lysosomal | h2o + chondroitin sulfate e (galnac4,6dis-glca), degradation product 4 <-> proton + sulfate + chondroitin sulfate e (galnac4,6dis-glca), degradation product 5 | lysosome | - | G_100759794 | -
N-acetylgalactosamine-6-sulfatase, lysosomal | h2o + chondroitin sulfate e (galnac4,6dis-glca), degradation product 5 <-> proton + sulfate + chondroitin sulfate e (galnac4,6dis-glca), degradation product 6 | lysosome | - | G_100772055 and G_100767446 and G_100753973 and G_100689373 | -
beta-N-acetylhexosaminidase, lysosomal | h2o + chondroitin sulfate e (galnac4,6dis-glca), degradation product 6 -> n-acetyl-d-galactosamine + chondroitin sulfate e (galnac4,6dis-glca), degradation product 7 | lysosome | - | G_100750552 or (G_100750552 and G_100756663 and G_100756951 and G_100766960) | -
N-acetylgalactosamine-6-sulfatase, lysosomal | h2o + chondroitin sulfate c (galnac6s-glca), free chain <-> proton + sulfate + chondroitin sulfate c (galnac6s-glca), degradation product 1 | lysosome | - | G_100772055 and G_100767446 and G_100753973 and G_100689373 | -
beta-N-acetylhexosaminidase, lysosomal | h2o + chondroitin sulfate c (galnac6s-glca), degradation product 1 -> n-acetyl-d-galactosamine + chondroitin sulfate c (galnac6s-glca), degradation product 2 | lysosome | - | G_100750552 or (G_100750552 and G_100756663 and G_100756951 and G_100766960) | -
beta-glucuronidase, lysosomal | h2o + chondroitin sulfate c (galnac6s-glca), degradation product 2 -> d-glucuronate + chondroitin sulfate c (galnac6s-glca), degradation product 3 | lysosome | - | G_100757362 | -
Beta-N-Acetylhexosaminidase A, Lysosomal | 2 h2o + chondroitin sulfate c (galnac6s-glca), degradation product 3 -> proton + sulfate + n-acetyl-d-galactosamine + chondroitin sulfate c (galnac6s-glca), degradation product 5 | lysosome | - | G_100750552 or (G_100750552 and G_100756663 and G_100756951 and G_100766960) | -
degradation of proteoglycan linkage region, lysosomal | 4 h2o + chondroitin sulfate c (galnac6s-glca), degradation product 5 -> proton + 2 d-galactose + d-glucuronate + sulfate + aldehydo-d-xylose | lysosome | - | - | -
N-acetylgalactosamine-6-sulfatase, lysosomal | h2o + chondroitin sulfate c (galnac6s-glca), degradation product 3 <-> proton + sulfate + chondroitin sulfate c (galnac6s-glca), degradation product 4 | lysosome | - | G_100772055 and G_100767446 and G_100753973 and G_100689373 | -
beta-N-acetylhexosaminidase, lysosomal | h2o + chondroitin sulfate c (galnac6s-glca), degradation product 4 -> n-acetyl-d-galactosamine + chondroitin sulfate c (galnac6s-glca), degradation product 5 | lysosome | - | G_100750552 or (G_100750552 and G_100756663 and G_100756951 and G_100766960) | -
N-acetylgalactosamine-6-sulfatase, lysosomal | h2o + chondroitin sulfate d (glcnac6s-glca2s), free chain <-> proton + sulfate + chondroitin sulfate d (glcnac6s-glca2s), degradation product 1 | lysosome | - | G_100772055 and G_100767446 and G_100753973 and G_100689373 | -
beta-N-acetylhexosaminidase, lysosomal | h2o + chondroitin sulfate d (glcnac6s-glca2s), degradation product 1 -> n-acetyl-d-galactosamine + chondroitin sulfate d (glcnac6s-glca2s), degradation product 2 | lysosome | - | G_100750552 or (G_100750552 and G_100756663 and G_100756951 and G_100766960) | -
glucuronate-2-sulfatase, lysosomal | h2o + chondroitin sulfate d (glcnac6s-glca2s), degradation product 2 -> proton + sulfate + chondroitin sulfate d (glcnac6s-glca2s), degradation product 3 | lysosome | - | - | -
beta-glucuronidase, lysosomal | h2o + chondroitin sulfate d (glcnac6s-glca2s), degradation product 3 -> d-glucuronate + chondroitin sulfate d (glcnac6s-glca2s), degradation product 4 | lysosome | - | G_100757362 | -
Beta-N-Acetylhexosaminidase A, Lysosomal | 2 h2o + chondroitin sulfate d (glcnac6s-glca2s), degradation product 4 -> proton + sulfate + n-acetyl-d-galactosamine + chondroitin sulfate d (glcnac6s-glca2s), degradation product 6 | lysosome | - | G_100750552 or (G_100750552 and G_100756663 and G_100756951 and G_100766960) | -
glucuronate-2-sulfatase, lysosomal | h2o + chondroitin sulfate d (glcnac6s-glca2s), degradation product 6 -> proton + sulfate + chondroitin sulfate c (galnac6s-glca), degradation product 5 | lysosome | - | - | -
N-acetylgalactosamine-6-sulfatase, lysosomal | h2o + chondroitin sulfate d (glcnac6s-glca2s), degradation product 4 <-> proton + sulfate + chondroitin sulfate d (glcnac6s-glca2s), degradation product 5 | lysosome | - | G_100772055 and G_100767446 and G_100753973 and G_100689373 | -
beta-N-acetylhexosaminidase, lysosomal | h2o + chondroitin sulfate d (glcnac6s-glca2s), degradation product 5 -> n-acetyl-d-galactosamine + chondroitin sulfate d (glcnac6s-glca2s), degradation product 6 | lysosome | - | G_100750552 or (G_100750552 and G_100756663 and G_100756951 and G_100766960) | -
chondroitin sulfate B proteoglycan protease, lysosome (endosome) | h2o + chondroitin sulfate b / dermatan sulfate (idoa2s-galnac4s) proteoglycan -> protein-linked serine residue (glycosaminoglycan attachment site) + chondroitin sulfate b / dermatan sulfate (idoa2s-galnac4s), free chain | lysosome | - | G_100752718 | -
Beta-N-Acetylhexosaminidase A, Lysosomal | 2 h2o + chondroitin sulfate b / dermatan sulfate (idoa2s-galnac4s), free chain -> proton + sulfate + n-acetyl-d-galactosamine + chondroitin sulfate b / dermatan sulfate (idoa2s-galnac4s), degradation product 2 | lysosome | - | G_100750552 or (G_100750552 and G_100756663 and G_100756951 and G_100766960) | -
chondroitin sulfate C proteoglycan protease, lysosome (endosome) | h2o + chondroitin sulfate c (galnac6s-glca) proteoglycan -> protein-linked serine residue (glycosaminoglycan attachment site) + chondroitin sulfate c (galnac6s-glca), free chain | lysosome | - | G_100752718 | -
Beta-N-Acetylhexosaminidase A, Lysosomal | 2 h2o + chondroitin sulfate c (galnac6s-glca), free chain -> proton + sulfate + n-acetyl-d-galactosamine + chondroitin sulfate c (galnac6s-glca), degradation product 2 | lysosome | - | G_100750552 or (G_100750552 and G_100756663 and G_100756951 and G_100766960) | -
chondroitin sulfate D proteoglycan protease, lysosome (endosome) | h2o + chondroitin sulfate d (glcnac6s-glca2s) proteoglycan -> protein-linked serine residue (glycosaminoglycan attachment site) + chondroitin sulfate d (glcnac6s-glca2s), free chain | lysosome | - | G_100752718 | -
Beta-N-Acetylhexosaminidase A, Lysosomal | 2 h2o + chondroitin sulfate d (glcnac6s-glca2s), free chain -> proton + sulfate + n-acetyl-d-galactosamine + chondroitin sulfate d (glcnac6s-glca2s), degradation product 2 | lysosome | - | G_100750552 or (G_100750552 and G_100756663 and G_100756951 and G_100766960) | -
chondroitin sulfate E proteoglycan protease, lysosome (endosome) | h2o + chondroitin sulfate e (galnac4,6dis-glca) proteoglycan -> protein-linked serine residue (glycosaminoglycan attachment site) + chondroitin sulfate e (galnac4,6dis-glca), free chain | lysosome | - | G_100752718 | -
Beta-N-Acetylhexosaminidase A, Lysosomal | 3 h2o + chondroitin sulfate e (galnac4,6dis-glca), free chain -> 2 proton + 2 sulfate + n-acetyl-d-galactosamine + chondroitin sulfate e (galnac4,6dis-glca), degradation product 3 | lysosome | - | G_100750552 or (G_100750552 and G_100756663 and G_100756951 and G_100766960) | -

Genes: G_100752718, G_100757362, G_100767663, G_100750552, G_100756663, G_100756951, G_100766960, G_100763345, G_100759794, G_100772055, G_100767446, G_100753973, G_100689373

Subsystem: Chondroitin sulfate degradation